Lysine degradation - Leclercia sp. J807
KEGG pathway lea00310
Organism: Leclercia sp. J807 (Prokaryotes > Bacteria > Enterobacteria > Leclercia)
The steps and any description are KEGG's general ones. This genome's genes are matched to them by orthology.
Class: Metabolism > Amino acid metabolism

[Lysine degradation, bacteria, L-lysine => succinate (module M00956, complete in this genome)]
Step 1: L-Lysine => Cadaverine. L-Lysine <=> Cadaverine + CO2 (R00462, EC 4.1.1.18). Catalysed by lysine decarboxylase: ldcC (GNG26_03880).
Step 2: Cadaverine => 5-Aminopentanal. Cadaverine + 2-Oxoglutarate <=> 5-Aminopentanal + L-Glutamate (R12214, EC 2.6.1.82). Catalysed by putrescine aminotransferase: ygjG (GNG26_19060).
Step 3: 5-Aminopentanal => 5-Aminopentanoate. 5-Aminopentanal + NAD+ + H2O <=> 5-Aminopentanoate + NADH + H+ (R12215, EC 1.2.1.19). Catalysed by aminobutyraldehyde dehydrogenase: patD (GNG26_02405), patD (GNG26_11675).
Step 4: 5-Aminopentanoate <=> 5-Oxopentanoate. 5-Aminopentanoate + 2-Oxoglutarate <=> 5-Oxopentanoate + L-Glutamate (R02274, EC 2.6.1.48). Catalysed by 4-aminobutyrate aminotransferase / (S)-3-amino-2-methylpropionate transaminase / 5-aminovalerate transaminase: gabT (GNG26_02380).
Step 5: 5-Oxopentanoate <=> Glutarate. 5-Oxopentanoate + NAD+ + H2O <=> Glutarate + NADH + H+ (R02401, EC 1.2.1.20). Catalysed by succinate-semialdehyde dehydrogenase / glutarate-semialdehyde dehydrogenase: gabD (GNG26_02385), GNG26_02640, GNG26_19710.
Step 6: Glutarate + 2-Oxoglutarate => (S)-2-Hydroxyglutarate + Succinate. Glutarate + 2-Oxoglutarate + Oxygen <=> (S)-2-Hydroxyglutarate + Succinate + CO2 (R12216, EC 1.14.11.64). Catalysed by glutarate dioxygenase: csiD (GNG26_02395).
Step 7: (S)-2-Hydroxyglutarate => 2-Oxoglutarate. (S)-2-Hydroxyglutarate + Quinone <=> 2-Oxoglutarate + Hydroquinone (R12217, EC 1.1.5.13). Catalysed by (S)-2-hydroxyglutarate dehydrogenase: lhgO (GNG26_02390).

[Lysine degradation, bacteria, L-lysine => glutarate => succinate/acetyl-CoA (module M00957, partly present)]
Step 1: L-Lysine => 5-Aminopentanamide. Reaction R00449. No gene is listed for this step.
Step 2: 5-Aminopentanamide => 5-Aminopentanoate. Reaction R02273. No gene is listed for this step.
Step 3: 5-Aminopentanoate <=> 5-Oxopentanoate. Reaction R02274 (gabT), as in step 4 of module M00956.
Step 4: 5-Oxopentanoate <=> Glutarate. Reaction R02401 (gabD, GNG26_02640, GNG26_19710), as in step 5 of module M00956.
Step 5: Glutarate + 2-Oxoglutarate => (S)-2-Hydroxyglutarate + Succinate. Reaction R12216 (csiD), as in step 6 of module M00956.
Step 6: (S)-2-Hydroxyglutarate => 2-Oxoglutarate. Reaction R12217 (lhgO), as in step 7 of module M00956.
Step 7: From the product of step 4: Glutarate => Glutaryl-CoA. Reaction R13035. No gene is listed for this step.
Step 8: Glutaryl-CoA => Crotonoyl-CoA. Reaction R02488. No gene is listed for this step.
Step 9: Crotonoyl-CoA => (S)-3-Hydroxybutanoyl-CoA. (S)-3-Hydroxybutanoyl-CoA <=> Crotonoyl-CoA + H2O (R03026, EC 4.2.1.17). Catalysed by enoyl-CoA hydratase: GNG26_12295; 3-hydroxyacyl-CoA dehydrogenase / enoyl-CoA hydratase / 3-hydroxybutyryl-CoA epimerase: fadJ (GNG26_15875); 3-hydroxyacyl-CoA dehydrogenase / enoyl-CoA hydratase / 3-hydroxybutyryl-CoA epimerase / enoyl-CoA isomerase: fadB (GNG26_21115).
Step 10: (S)-3-Hydroxybutanoyl-CoA <=> Acetoacetyl-CoA. (S)-3-Hydroxybutanoyl-CoA + NAD+ <=> Acetoacetyl-CoA + NADH + H+ (R01975, EC 1.1.1.35). Catalysed by 3-hydroxyacyl-CoA dehydrogenase / enoyl-CoA hydratase / 3-hydroxybutyryl-CoA epimerase: fadJ; 3-hydroxyacyl-CoA dehydrogenase / enoyl-CoA hydratase / 3-hydroxybutyryl-CoA epimerase / enoyl-CoA isomerase: fadB.
Step 11: Acetoacetyl-CoA => Acetyl-CoA. 2 Acetyl-CoA <=> CoA + Acetoacetyl-CoA (R00238, EC 2.3.1.9). Catalysed by acetyl-CoA C-acetyltransferase: GNG26_18075.

[Further reactions]
- L-Lysine <=> D-Lysine (R00460, EC 5.1.1.10). Catalysed by amino-acid racemase: GNG26_18015.
- 2-Oxoadipate => (R)-2-Hydroxyglutarate. 2-Oxoadipate + Oxygen <=> (R)-2-Hydroxyglutarate + CO2 (R13011, EC 1.13.11.93). Catalysed by 2-oxoadipate dioxygenase/decarboxylase: GNG26_11820.
- (R)-2-Hydroxyglutarate <=> 2-Oxoglutarate (R13036, EC 1.1.-.-). Catalysed by (R)-2-hydroxyglutarate dehydrogenase: GNG26_09330.
- [Dihydrolipoyllysine-residue succinyltransferase] S-glutaryldihydrolipoyllysine => Glutaryl-CoA. Glutaryl-CoA + Enzyme N6-(dihydrolipoyl)lysine <=> CoA + [Dihydrolipoyllysine-residue succinyltransferase] S-glutaryldihydrolipoyllysine (R02571, EC 2.3.1.61). Catalysed by 2-oxoglutarate dehydrogenase E2 component (dihydrolipoamide succinyltransferase): odhB (GNG26_06260).
- Enzyme N6-(dihydrolipoyl)lysine => Enzyme N6-(lipoyl)lysine. Enzyme N6-(dihydrolipoyl)lysine + NAD+ <=> Enzyme N6-(lipoyl)lysine + NADH + H+ (R07618, EC 1.8.1.4). Catalysed by dihydrolipoyl dehydrogenase: lpdA (GNG26_03575).
- 4-Trimethylammoniobutanal => 4-Trimethylammoniobutanoate. 4-Trimethylammoniobutanal + NAD+ + H2O <=> 4-Trimethylammoniobutanoate + NADH + H+ (R03283, EC 1.2.1.3). Catalysed by aldehyde dehydrogenase (NAD+): GNG26_02560.

[Compounds on the reference map, across all species]
Acetyl-CoA; 2-Oxoglutarate; Glycine; Succinate; L-Lysine; Thiamin diphosphate; Butanoyl-CoA; Acetoacetate; 2-Oxoadipate; Acetoacetyl-CoA; L-Pipecolate; 5-Aminopentanoate; N6-(L-1,3-Dicarboxypropyl)-L-lysine; (S)-2,3,4,5-Tetrahydropyridine-2-carboxylate; Carnitine; Glutarate; Glutaryl-CoA; D-Lysine; Crotonoyl-CoA; L-2-Aminoadipate; 5-Aminopentanamide; (R)-2-Hydroxyglutarate; (3S)-3,6-Diaminohexanoate; (S)-3-Hydroxybutanoyl-CoA; 4-Trimethylammoniobutanal; 4-Trimethylammoniobutanoate; (3S,5S)-3,5-Diaminohexanoate; Procollagen 5-hydroxy-L-lysine; (3S)-3-Hydroxy-N6,N6,N6-trimethyl-L-lysine; Cadaverine; Protein lysine; N6-Acetyl-L-lysine; 5-Acetamidopentanoate; (S)-2-Hydroxyglutarate; 6-Amino-2-oxohexanoate; 5-Oxopentanoate; 5-Phosphooxy-L-lysine; (S)-5-Amino-3-oxohexanoic acid; N6,N6,N6-Trimethyl-L-lysine; D-Lysopine; L-2-Aminoadipate 6-semialdehyde; Delta1-Piperideine-2-carboxylate; 5-(D-Galactosyloxy)-L-lysine-procollagen; (2R,5S)-2,5-Diaminohexanoate; L-3-Aminobutyryl-CoA; Protein N6-methyl-L-lysine; Protein N6,N6-dimethyl-L-lysine; Protein N6,N6,N6-trimethyl-L-lysine; 6-Acetamido-2-oxohexanoate; 2-Amino-5-oxohexanoate; [Dihydrolipoyllysine-residue succinyltransferase] S-glutaryldihydrolipoyllysine; 5-Aminopentanal; Enzyme N6-(lipoyl)lysine; Enzyme N6-(dihydrolipoyl)lysine; L-Hydroxylysine; 4-Carboxy-1-hydroxybutyryl-ThPP

[Modules complete in this genome]
- Lysine degradation, bacteria, L-lysine => succinate (M00956)

[Related pathways]
- Citrate cycle (TCA cycle); Lysine biosynthesis; Biotin metabolism
